Reactions with no subsystem in Saccharomyces cerevisiae S288C (part 41 of 122)
Subsystem of modelSCE_COL (edkerk/pcSecYeastSpecies), a genome-scale metabolic model of Saccharomyces cerevisiae S288C. It holds 21256 reactions and 874 genes.

reaction | equation | compartment | EC | gene rule | PMID
r_YOR011W_subunit_degradation | 1812 H2O + 1812 ATP + YOR011W_subunit -> 1812 H+ + 1812 phosphate + 59 L-glutamate + 28 L-methionine + 89 L-alanine + 53 L-glutamine + 1812 ADP + 70 L-aspartate + 77 L-glycine + 43 L-arginine + 70 L-asparagine + 125 L-serine + 26 L-cysteine + 26 L-histidine + 94 L-isoleucine + 48 L-proline + 86 L-threonine + 21 L-tryptophan + 67 L-tyrosine + 145 L-leucine + 83 L-lysine + 103 L-phenylalanine + 82 L-valine | cytoplasm | - | - | -
YOR011W_COPII_TransM_ERGL1B_sec_Sec12p_Sar1p_Sec23p_Sec24p_Bet1p_Bos1p_complex Pre budding complex forming for soluble proteins | H2O + GTP + YOR011W -> H+ + phosphate + GDP + YOR011W_COP_coated | endoplasmic reticulum | - | - | -
YOR011W Mature | YOR011W -> YOR011W_mature | Golgi | - | - | -
YOR040W folding into m | YOR040W_peptide -> YOR040W_folding | mitochondrion | - | - | -
YOR040W Misfolding | YOR040W_folding -> YOR040W_misfolding | mitochondrion | - | - | -
YOR040W Misfolding | YOR040W_misfolding -> YOR040W_subunit | mitochondrion | - | - | -
YOR065W folding into m | YOR065W_peptide -> YOR065W_folding | mitochondrion | - | - | -
YOR065W Misfolding | YOR065W_folding -> YOR065W_misfolding | mitochondrion | - | - | -
YOR065W Misfolding | YOR065W_misfolding -> YOR065W_subunit | mitochondrion | - | - | -
YOR067C ERAD misfold sec Kar2p complex | 14 H2O + 14 ATP + YOR067C -> 14 H+ + 14 phosphate + 14 ADP + YOR067C_misf | endoplasmic reticulum | - | - | -
YOR067C_ERAD2B | YOR067C_misf -> YOR067C_misf_G1 | endoplasmic reticulum | - | - | -
YOR067C_ER no real function3 | YOR067C_misf_G1 -> YOR067C_misf_G2 | endoplasmic reticulum | - | - | -
YOR067C_ER no real function4 | YOR067C_misf_G2 -> YOR067C_misf_G3 | endoplasmic reticulum | - | - | -
YOR067C_GPImisfoldII | YOR067C_misf_G3 -> YOR067C_misf_G4 | endoplasmic reticulum | - | - | -
YOR067C sec Cue1p Ubc6p Ubc7p Hrd1p Hrd3p Der1p complex | YOR067C_misf_G4 -> YOR067C_misf_G5 | endoplasmic reticulum | - | - | -
YOR067C_ERADM2_sec_Cue1p_Ubc6p_Ubc7p_Doa10p_complex | YOR067C_misf_G4 -> YOR067C_misf_G5 | endoplasmic reticulum | - | - | -
YOR067C_cycle_accumulation | YOR067C_misf -> YOR067C_misf2 | endoplasmic reticulum | - | - | -
YOR067C cycle accumulation sec acc kar2p complex | 140 H2O + 140 ATP + YOR067C_misf2 -> 140 H+ + 140 phosphate + 140 ADP + YOR067C_misfolding_acc | endoplasmic reticulum | - | - | -
YOR067C ERAD sec Dsk2p Rad23p Uba1p complex | YOR067C_misf_G6 -> YOR067C_misfolding | cytoplasm | - | - | -
YOR067C_degradation_misfolding_c | YOR067C_misfolding -> YOR067C_subunit | cytoplasm | - | - | -
r_YOR067C_subunit_degradation | 750 H2O + 750 ATP + YOR067C_subunit -> 750 H+ + 750 phosphate + 16 L-glutamate + 9 L-methionine + 32 L-alanine + 17 L-glutamine + 750 ADP + 19 L-aspartate + 21 L-glycine + 21 L-arginine + 19 L-asparagine + 37 L-serine + 8 L-cysteine + 10 L-histidine + 48 L-isoleucine + 26 L-proline + 31 L-threonine + 15 L-tryptophan + 29 L-tyrosine + 81 L-leucine + 38 L-lysine + 60 L-phenylalanine + 41 L-valine | cytoplasm | - | - | -
YOR067C_COPII_TransM_ERGL1B_sec_Sec12p_Sar1p_Sec23p_Sec24p_Bet1p_Bos1p_complex Pre budding complex forming for soluble proteins | H2O + GTP + YOR067C -> H+ + phosphate + GDP + YOR067C_COP_coated | endoplasmic reticulum | - | - | -
YOR067C Mature | YOR067C -> YOR067C_mature | Golgi | - | - | -
YOR071C ERAD misfold sec Kar2p complex | 15 H2O + 15 ATP + YOR071C -> 15 H+ + 15 phosphate + 15 ADP + YOR071C_misf | endoplasmic reticulum | - | - | -
YOR071C_ERAD2B | YOR071C_misf -> YOR071C_misf_G1 | endoplasmic reticulum | - | - | -
YOR071C_ER no real function3 | YOR071C_misf_G1 -> YOR071C_misf_G2 | endoplasmic reticulum | - | - | -
YOR071C_ER no real function4 | YOR071C_misf_G2 -> YOR071C_misf_G3 | endoplasmic reticulum | - | - | -
YOR071C_GPImisfoldII | YOR071C_misf_G3 -> YOR071C_misf_G4 | endoplasmic reticulum | - | - | -
YOR071C_Survaliancecplx formation of misfoled protein_Yos9p_Hrd3p_Hrd1p_Usa1p_Der1p | YOR071C_misf_G4 -> YOR071C_misf_G5 | endoplasmic reticulum | - | - | -
YOR071C_cycle_accumulation | YOR071C_misf -> YOR071C_misf2 | endoplasmic reticulum | - | - | -
YOR071C cycle accumulation sec acc kar2p complex | 150 H2O + 150 ATP + YOR071C_misf2 -> 150 H+ + 150 phosphate + 150 ADP + YOR071C_misfolding_acc | endoplasmic reticulum | - | - | -
YOR071C ERAD sec Dsk2p Rad23p Uba1p complex | YOR071C_misf_G6 -> YOR071C_misfolding | cytoplasm | - | - | -
YOR071C_degradation_misfolding_c | YOR071C_misfolding -> YOR071C_subunit | cytoplasm | - | - | -
r_YOR071C_subunit_degradation | 777 H2O + 777 ATP + YOR071C_subunit -> 777 H+ + 777 phosphate + 19 L-glutamate + 22 L-methionine + 41 L-alanine + 11 L-glutamine + 777 ADP + 19 L-aspartate + 45 L-glycine + 15 L-arginine + 29 L-asparagine + 61 L-serine + 15 L-cysteine + 11 L-histidine + 46 L-isoleucine + 21 L-proline + 40 L-threonine + 20 L-tryptophan + 32 L-tyrosine + 45 L-leucine + 25 L-lysine + 46 L-phenylalanine + 36 L-valine | cytoplasm | - | - | -
YOR071C_COPII_TransM_ERGL1B_sec_Sec12p_Sar1p_Sec23p_Sec24p_Bet1p_Bos1p_complex Pre budding complex forming for soluble proteins | H2O + GTP + YOR071C -> H+ + phosphate + GDP + YOR071C_COP_coated | endoplasmic reticulum | - | - | -
YOR071C Mature | YOR071C -> YOR071C_mature | Golgi | - | - | -
YOR074C folding into n | YOR074C_peptide -> YOR074C_folding | nucleus | - | - | -
YOR074C Misfolding | YOR074C_folding -> YOR074C_misfolding | nucleus | - | - | -
YOR074C Misfolding | YOR074C_misfolding -> YOR074C_subunit | nucleus | - | - | -
YOR081C_degradation_misfolding_c | YOR081C_misfolding -> YOR081C_subunit | cytoplasm | - | - | -
r_YOR081C_subunit_degradation | 973 H2O + 973 ATP + YOR081C_subunit -> 973 H+ + 973 phosphate + 30 L-glutamate + 23 L-methionine + 34 L-alanine + 34 L-glutamine + 973 ADP + 33 L-aspartate + 30 L-glycine + 29 L-arginine + 57 L-asparagine + 86 L-serine + 7 L-cysteine + 21 L-histidine + 51 L-isoleucine + 39 L-proline + 48 L-threonine + 8 L-tryptophan + 19 L-tyrosine + 85 L-leucine + 48 L-lysine + 42 L-phenylalanine + 26 L-valine | cytoplasm | - | - | -
YOR081C M8 GLNG Golgi N linked glycosylation I sec Och1p complex | 10 GDP-alpha-D-mannose + YOR081C_M8 -> 10 GDP + YOR081C_M8_GNG_G1 | Golgi | - | - | -
YOR081C M8 GLNG Golgi N linked glycosylation II sec MPOLI complex | 90 GDP-alpha-D-mannose + YOR081C_M8_GNG_G1 -> 90 GDP + YOR081C_M8_GNG_G2 | Golgi | - | - | -
YOR081C M8 GLNG Golgi N linked glycosylation III sec MPoLII complex | 300 GDP-alpha-D-mannose + YOR081C_M8_GNG_G2 -> 300 GDP + YOR081C_M8_GNG_G3 | Golgi | - | - | -
YOR081C M8 GLNG Golgi N linked glycosylation II sec Mnn1p Mnn2p Mnn5p complex | 10 GDP-alpha-D-mannose + YOR081C_M8_GNG_G3 -> 10 GDP + YOR081C_M8_GNG_G4 | Golgi | - | - | -
YOR081C_M8_GNG_G4 Mature | YOR081C_M8_GNG_G4 -> YOR081C_M8_GNG_G4_mature | Golgi | - | - | -
YOR095C folding into n | YOR095C_peptide -> YOR095C_folding | nucleus | - | - | -
YOR095C Misfolding | YOR095C_folding -> YOR095C_misfolding | nucleus | - | - | -
YOR095C Misfolding | YOR095C_misfolding -> YOR095C_subunit | nucleus | - | - | -
YOR099W_degradation_misfolding_c | YOR099W_misfolding -> YOR099W_subunit | cytoplasm | - | - | -
r_YOR099W_subunit_degradation | 483 H2O + 483 ATP + YOR099W_subunit -> 483 H+ + 483 phosphate + 25 L-glutamate + 7 L-methionine + 22 L-alanine + 4 L-glutamine + 483 ADP + 28 L-aspartate + 19 L-glycine + 17 L-arginine + 14 L-asparagine + 30 L-serine + 7 L-cysteine + 15 L-histidine + 20 L-isoleucine + 17 L-proline + 17 L-threonine + 11 L-tryptophan + 26 L-tyrosine + 21 L-leucine + 26 L-lysine + 28 L-phenylalanine + 19 L-valine | cytoplasm | - | - | -
YOR099W M8 GLNG Golgi N linked glycosylation I sec Och1p complex | GDP-alpha-D-mannose + YOR099W_M8 -> GDP + YOR099W_M8_GNG_G1 | Golgi | - | - | -
YOR099W M8 GLNG Golgi N linked glycosylation II sec MPOLI complex | 9 GDP-alpha-D-mannose + YOR099W_M8_GNG_G1 -> 9 GDP + YOR099W_M8_GNG_G2 | Golgi | - | - | -
YOR099W M8 GLNG Golgi N linked glycosylation III sec MPoLII complex | 30 GDP-alpha-D-mannose + YOR099W_M8_GNG_G2 -> 30 GDP + YOR099W_M8_GNG_G3 | Golgi | - | - | -
YOR099W M8 GLNG Golgi N linked glycosylation II sec Mnn1p Mnn2p Mnn5p complex | GDP-alpha-D-mannose + YOR099W_M8_GNG_G3 -> GDP + YOR099W_M8_GNG_G4 | Golgi | - | - | -
YOR099W_M8_GNG_G4 Mature | YOR099W_M8_GNG_G4 -> YOR099W_M8_GNG_G4_mature | Golgi | - | - | -
YOR100C folding into m | YOR100C_peptide -> YOR100C_folding | mitochondrion | - | - | -
YOR100C Misfolding | YOR100C_folding -> YOR100C_misfolding | mitochondrion | - | - | -
YOR100C Misfolding | YOR100C_misfolding -> YOR100C_subunit | mitochondrion | - | - | -
YOR108W folding into m | YOR108W_peptide -> YOR108W_folding | mitochondrion | - | - | -
YOR108W Misfolding | YOR108W_folding -> YOR108W_misfolding | mitochondrion | - | - | -
YOR108W Misfolding | YOR108W_misfolding -> YOR108W_subunit | mitochondrion | - | - | -
YOR125C folding into m | YOR125C_peptide -> YOR125C_folding | mitochondrion | - | - | -
YOR125C Misfolding | YOR125C_folding -> YOR125C_misfolding | mitochondrion | - | - | -
YOR125C Misfolding | YOR125C_misfolding -> YOR125C_subunit | mitochondrion | - | - | -
YOR130C folding into m | YOR130C_peptide -> YOR130C_folding | mitochondrion | - | - | -
YOR130C Misfolding | YOR130C_folding -> YOR130C_misfolding | mitochondrion | - | - | -
YOR130C Misfolding | YOR130C_misfolding -> YOR130C_subunit | mitochondrion | - | - | -
YOR136W folding into m | YOR136W_peptide -> YOR136W_folding | mitochondrion | - | - | -
YOR136W Misfolding | YOR136W_folding -> YOR136W_misfolding | mitochondrion | - | - | -
YOR136W Misfolding | YOR136W_misfolding -> YOR136W_subunit | mitochondrion | - | - | -
YOR142W folding into m | YOR142W_peptide -> YOR142W_folding | mitochondrion | - | - | -
YOR142W Misfolding | YOR142W_folding -> YOR142W_misfolding | mitochondrion | - | - | -
YOR142W Misfolding | YOR142W_misfolding -> YOR142W_subunit | mitochondrion | - | - | -
YOR149C_GPI_the luminal part of the protein is attached to a GPI anchor via a phosphoethanolaminethe luminal part of the protein is attached to a GPI anchor via a phosphoethanolamine_GPIR_complex | 6-O-2-O-((2-aminoethyl)phosphoryl)-alpha-D-mannosyl-(1-2)-{alpha-D-mannosyl-2-O-((2-aminoethyl)phosphoryl)-(1-2)-alpha-D-mannosyl-(1-6)-2-O-((2-aminoethyl)phosphoryl)-alpha-D-mannosyl-(1-4)-alpha-D-glucosaminyl}-O-acyl-1-phosphatidyl-1D-myo-inositol + YOR149C -> H2O + YOR149C_GPI_G1 | endoplasmic reticulum | - | - | -
YOR149C_GPI_removal of the unsaturated acyl chain at the sn-2 position of diacylglycerol to form lyso-GPI_Per1p | H2O + YOR149C_GPI_G2 -> oleate + YOR149C_GPI_G3 | endoplasmic reticulum | - | - | -
YOR149C_GPI_C26 saturated acyl chain is transferred to the sn-2 position_Gup1p | hexacosanoyl-CoA + YOR149C_GPI_G3 -> H+ + CoA + YOR149C_GPI_G4 | endoplasmic reticulum | - | - | -
YOR149C_degradation_misfolding_c | YOR149C_misfolding -> YOR149C_subunit | cytoplasm | - | - | -
r_YOR149C_subunit_degradation | 643 H2O + 643 ATP + YOR149C_subunit -> 643 H+ + 643 phosphate + 16 L-glutamate + 13 L-methionine + 12 L-alanine + 16 L-glutamine + 643 ADP + 16 L-aspartate + 22 L-glycine + 15 L-arginine + 30 L-asparagine + 36 L-serine + 5 L-cysteine + 16 L-histidine + 41 L-isoleucine + 24 L-proline + 34 L-threonine + 9 L-tryptophan + 20 L-tyrosine + 77 L-leucine + 26 L-lysine + 39 L-phenylalanine + 29 L-valine | cytoplasm | - | - | -
YOR149C GPI G6 M8 GLNG Golgi N linked glycosylation I sec Och1p complex | 2 GDP-alpha-D-mannose + YOR149C_GPI_G6_M8 -> 2 GDP + YOR149C_GPI_G6_M8_GNG_G1 | Golgi | - | - | -
YOR149C GPI G6 M8 GLNG Golgi N linked glycosylation II sec MPOLI complex | 18 GDP-alpha-D-mannose + YOR149C_GPI_G6_M8_GNG_G1 -> 18 GDP + YOR149C_GPI_G6_M8_GNG_G2 | Golgi | - | - | -
YOR149C GPI G6 M8 GLNG Golgi N linked glycosylation III sec MPoLII complex | 60 GDP-alpha-D-mannose + YOR149C_GPI_G6_M8_GNG_G2 -> 60 GDP + YOR149C_GPI_G6_M8_GNG_G3 | Golgi | - | - | -
YOR149C GPI G6 M8 GLNG Golgi N linked glycosylation II sec Mnn1p Mnn2p Mnn5p complex | 2 GDP-alpha-D-mannose + YOR149C_GPI_G6_M8_GNG_G3 -> 2 GDP + YOR149C_GPI_G6_M8_GNG_G4 | Golgi | - | - | -
YOR149C_GPI_G6_M8_GNG_G4 Mature | YOR149C_GPI_G6_M8_GNG_G4 -> YOR149C_GPI_G6_M8_GNG_G4_mature | Golgi | - | - | -
YOR161C_degradation_misfolding_c | YOR161C_misfolding -> YOR161C_subunit | cytoplasm | - | - | -
r_YOR161C_subunit_degradation | 700 H2O + 700 ATP + YOR161C_subunit -> 700 H+ + 700 phosphate + 12 L-glutamate + 18 L-methionine + 47 L-alanine + 15 L-glutamine + 700 ADP + 19 L-aspartate + 39 L-glycine + 21 L-arginine + 27 L-asparagine + 45 L-serine + 12 L-cysteine + 10 L-histidine + 41 L-isoleucine + 25 L-proline + 25 L-threonine + 11 L-tryptophan + 30 L-tyrosine + 46 L-leucine + 16 L-lysine + 43 L-phenylalanine + 38 L-valine | cytoplasm | - | - | -
YOR161C M8 GLNG Golgi N linked glycosylation I sec Och1p complex | GDP-alpha-D-mannose + YOR161C_M8 -> GDP + YOR161C_M8_GNG_G1 | Golgi | - | - | -
YOR161C M8 GLNG Golgi N linked glycosylation II sec MPOLI complex | 9 GDP-alpha-D-mannose + YOR161C_M8_GNG_G1 -> 9 GDP + YOR161C_M8_GNG_G2 | Golgi | - | - | -
YOR161C M8 GLNG Golgi N linked glycosylation III sec MPoLII complex | 30 GDP-alpha-D-mannose + YOR161C_M8_GNG_G2 -> 30 GDP + YOR161C_M8_GNG_G3 | Golgi | - | - | -
YOR161C M8 GLNG Golgi N linked glycosylation II sec Mnn1p Mnn2p Mnn5p complex | GDP-alpha-D-mannose + YOR161C_M8_GNG_G3 -> GDP + YOR161C_M8_GNG_G4 | Golgi | - | - | -
YOR161C_M8_GNG_G4 Mature | YOR161C_M8_GNG_G4 -> YOR161C_M8_GNG_G4_mature | Golgi | - | - | -
YOR171C ERAD misfold sec Kar2p complex | 16 H2O + 16 ATP + YOR171C -> 16 H+ + 16 phosphate + 16 ADP + YOR171C_misf | endoplasmic reticulum | - | - | -
YOR171C_ERAD2B | YOR171C_misf -> YOR171C_misf_G1 | endoplasmic reticulum | - | - | -
YOR171C_ER no real function3 | YOR171C_misf_G1 -> YOR171C_misf_G2 | endoplasmic reticulum | - | - | -
YOR171C_ER no real function4 | YOR171C_misf_G2 -> YOR171C_misf_G3 | endoplasmic reticulum | - | - | -
YOR171C_GPImisfoldII | YOR171C_misf_G3 -> YOR171C_misf_G4 | endoplasmic reticulum | - | - | -
YOR171C_Survaliancecplx formation of misfoled protein_Yos9p_Hrd3p_Hrd1p_Usa1p_Der1p | YOR171C_misf_G4 -> YOR171C_misf_G5 | endoplasmic reticulum | - | - | -
YOR171C_cycle_accumulation | YOR171C_misf -> YOR171C_misf2 | endoplasmic reticulum | - | - | -
YOR171C cycle accumulation sec acc kar2p complex | 160 H2O + 160 ATP + YOR171C_misf2 -> 160 H+ + 160 phosphate + 160 ADP + YOR171C_misfolding_acc | endoplasmic reticulum | - | - | -
YOR171C ERAD sec Dsk2p Rad23p Uba1p complex | YOR171C_misf_G6 -> YOR171C_misfolding | cytoplasm | - | - | -
YOR171C_degradation_misfolding_c | YOR171C_misfolding -> YOR171C_subunit | cytoplasm | - | - | -
r_YOR171C_subunit_degradation | 811 H2O + 811 ATP + YOR171C_subunit -> 811 H+ + 811 phosphate + 38 L-glutamate + 14 L-methionine + 28 L-alanine + 15 L-glutamine + 811 ADP + 42 L-aspartate + 33 L-glycine + 21 L-arginine + 43 L-asparagine + 60 L-serine + 12 L-cysteine + 12 L-histidine + 44 L-isoleucine + 37 L-proline + 34 L-threonine + 5 L-tryptophan + 17 L-tyrosine + 61 L-leucine + 52 L-lysine + 24 L-phenylalanine + 33 L-valine | cytoplasm | - | - | -
YOR171C_s_COPII_normal_ERGL1A_sec_Sec12p_Sar1p_Sec23p_Sec24p_Erv29p_Bet1p_Bos1p_complex Pre budding complex forming for soluble proteins | H2O + GTP + YOR171C -> H+ + phosphate + GDP + YOR171C_COP_coated | endoplasmic reticulum | - | - | -
YOR171C Mature | YOR171C -> YOR171C_mature | Golgi | - | - | -
YOR175C ERAD misfold sec Kar2p complex | 16 H2O + 16 ATP + YOR175C -> 16 H+ + 16 phosphate + 16 ADP + YOR175C_misf | endoplasmic reticulum | - | - | -
YOR175C_ERAD2B | YOR175C_misf -> YOR175C_misf_G1 | endoplasmic reticulum | - | - | -
YOR175C_ER no real function3 | YOR175C_misf_G1 -> YOR175C_misf_G2 | endoplasmic reticulum | - | - | -
YOR175C_ER no real function4 | YOR175C_misf_G2 -> YOR175C_misf_G3 | endoplasmic reticulum | - | - | -
YOR175C_GPImisfoldII | YOR175C_misf_G3 -> YOR175C_misf_G4 | endoplasmic reticulum | - | - | -
YOR175C sec Cue1p Ubc6p Ubc7p Hrd1p Hrd3p Der1p complex | YOR175C_misf_G4 -> YOR175C_misf_G5 | endoplasmic reticulum | - | - | -
YOR175C_ERADM2_sec_Cue1p_Ubc6p_Ubc7p_Doa10p_complex | YOR175C_misf_G4 -> YOR175C_misf_G5 | endoplasmic reticulum | - | - | -
YOR175C_cycle_accumulation | YOR175C_misf -> YOR175C_misf2 | endoplasmic reticulum | - | - | -
YOR175C cycle accumulation sec acc kar2p complex | 160 H2O + 160 ATP + YOR175C_misf2 -> 160 H+ + 160 phosphate + 160 ADP + YOR175C_misfolding_acc | endoplasmic reticulum | - | - | -
YOR175C ERAD sec Dsk2p Rad23p Uba1p complex | YOR175C_misf_G6 -> YOR175C_misfolding | cytoplasm | - | - | -
YOR175C_degradation_misfolding_c | YOR175C_misfolding -> YOR175C_subunit | cytoplasm | - | - | -
r_YOR175C_subunit_degradation | 804 H2O + 804 ATP + YOR175C_subunit -> 804 H+ + 804 phosphate + 35 L-glutamate + 20 L-methionine + 31 L-alanine + 15 L-glutamine + 804 ADP + 23 L-aspartate + 38 L-glycine + 33 L-arginine + 23 L-asparagine + 44 L-serine + 9 L-cysteine + 14 L-histidine + 42 L-isoleucine + 27 L-proline + 34 L-threonine + 14 L-tryptophan + 31 L-tyrosine + 58 L-leucine + 54 L-lysine + 50 L-phenylalanine + 25 L-valine | cytoplasm | - | - | -
YOR175C_COPII_TransM_ERGL1B_sec_Sec12p_Sar1p_Sec23p_Sec24p_Bet1p_Bos1p_complex Pre budding complex forming for soluble proteins | H2O + GTP + YOR175C -> H+ + phosphate + GDP + YOR175C_COP_coated | endoplasmic reticulum | - | - | -
YOR175C Mature | YOR175C -> YOR175C_mature | Golgi | - | - | -
YOR176W folding into m | YOR176W_peptide -> YOR176W_folding | mitochondrion | - | - | -
YOR176W Misfolding | YOR176W_folding -> YOR176W_misfolding | mitochondrion | - | - | -
YOR176W Misfolding | YOR176W_misfolding -> YOR176W_subunit | mitochondrion | - | - | -
YOR190W_degradation_misfolding_c | YOR190W_misfolding -> YOR190W_subunit | cytoplasm | - | - | -
r_YOR190W_subunit_degradation | 551 H2O + 551 ATP + YOR190W_subunit -> 551 H+ + 551 phosphate + 32 L-glutamate + 6 L-methionine + 25 L-alanine + 15 L-glutamine + 551 ADP + 28 L-aspartate + 24 L-glycine + 15 L-arginine + 30 L-asparagine + 23 L-serine + 6 L-cysteine + 13 L-histidine + 33 L-isoleucine + 15 L-proline + 20 L-threonine + 14 L-tryptophan + 26 L-tyrosine + 34 L-leucine + 30 L-lysine + 18 L-phenylalanine + 18 L-valine | cytoplasm | - | - | -
YOR190W M8 GLNG Golgi N linked glycosylation I sec Och1p complex | GDP-alpha-D-mannose + YOR190W_M8 -> GDP + YOR190W_M8_GNG_G1 | Golgi | - | - | -
YOR190W M8 GLNG Golgi N linked glycosylation II sec MPOLI complex | 9 GDP-alpha-D-mannose + YOR190W_M8_GNG_G1 -> 9 GDP + YOR190W_M8_GNG_G2 | Golgi | - | - | -
YOR190W M8 GLNG Golgi N linked glycosylation III sec MPoLII complex | 30 GDP-alpha-D-mannose + YOR190W_M8_GNG_G2 -> 30 GDP + YOR190W_M8_GNG_G3 | Golgi | - | - | -
YOR190W M8 GLNG Golgi N linked glycosylation II sec Mnn1p Mnn2p Mnn5p complex | GDP-alpha-D-mannose + YOR190W_M8_GNG_G3 -> GDP + YOR190W_M8_GNG_G4 | Golgi | - | - | -
YOR190W_M8_GNG_G4 Mature | YOR190W_M8_GNG_G4 -> YOR190W_M8_GNG_G4_mature | Golgi | - | - | -
YOR192C ERAD misfold sec Kar2p complex | 15 H2O + 15 ATP + YOR192C -> 15 H+ + 15 phosphate + 15 ADP + YOR192C_misf | endoplasmic reticulum | - | - | -
YOR192C_ERAD2B | YOR192C_misf -> YOR192C_misf_G1 | endoplasmic reticulum | - | - | -
YOR192C_ER no real function3 | YOR192C_misf_G1 -> YOR192C_misf_G2 | endoplasmic reticulum | - | - | -
YOR192C_ER no real function4 | YOR192C_misf_G2 -> YOR192C_misf_G3 | endoplasmic reticulum | - | - | -
YOR192C_GPImisfoldII | YOR192C_misf_G3 -> YOR192C_misf_G4 | endoplasmic reticulum | - | - | -
YOR192C_Survaliancecplx formation of misfoled protein_Yos9p_Hrd3p_Hrd1p_Usa1p_Der1p | YOR192C_misf_G4 -> YOR192C_misf_G5 | endoplasmic reticulum | - | - | -
YOR192C_cycle_accumulation | YOR192C_misf -> YOR192C_misf2 | endoplasmic reticulum | - | - | -
YOR192C cycle accumulation sec acc kar2p complex | 150 H2O + 150 ATP + YOR192C_misf2 -> 150 H+ + 150 phosphate + 150 ADP + YOR192C_misfolding_acc | endoplasmic reticulum | - | - | -
YOR192C ERAD sec Dsk2p Rad23p Uba1p complex | YOR192C_misf_G6 -> YOR192C_misfolding | cytoplasm | - | - | -
YOR192C_degradation_misfolding_c | YOR192C_misfolding -> YOR192C_subunit | cytoplasm | - | - | -
r_YOR192C_subunit_degradation | 778 H2O + 778 ATP + YOR192C_subunit -> 778 H+ + 778 phosphate + 22 L-glutamate + 19 L-methionine + 41 L-alanine + 9 L-glutamine + 778 ADP + 20 L-aspartate + 48 L-glycine + 15 L-arginine + 27 L-asparagine + 57 L-serine + 16 L-cysteine + 11 L-histidine + 48 L-isoleucine + 19 L-proline + 41 L-threonine + 20 L-tryptophan + 30 L-tyrosine + 46 L-leucine + 26 L-lysine + 48 L-phenylalanine + 37 L-valine | cytoplasm | - | - | -
YOR192C_COPII_TransM_ERGL1B_sec_Sec12p_Sar1p_Sec23p_Sec24p_Bet1p_Bos1p_complex Pre budding complex forming for soluble proteins | H2O + GTP + YOR192C -> H+ + phosphate + GDP + YOR192C_COP_coated | endoplasmic reticulum | - | - | -
YOR192C Mature | YOR192C -> YOR192C_mature | Golgi | - | - | -
YOR196C folding into m | YOR196C_peptide -> YOR196C_folding | mitochondrion | - | - | -
YOR196C Misfolding | YOR196C_folding -> YOR196C_misfolding | mitochondrion | - | - | -
YOR196C Misfolding | YOR196C_misfolding -> YOR196C_subunit | mitochondrion | - | - | -
YOR221C folding into m | YOR221C_peptide -> YOR221C_folding | mitochondrion | - | - | -
YOR221C Misfolding | YOR221C_folding -> YOR221C_misfolding | mitochondrion | - | - | -
YOR221C Misfolding | YOR221C_misfolding -> YOR221C_subunit | mitochondrion | - | - | -
YOR222W folding into m | YOR222W_peptide -> YOR222W_folding | mitochondrion | - | - | -
YOR222W Misfolding | YOR222W_folding -> YOR222W_misfolding | mitochondrion | - | - | -
YOR222W Misfolding | YOR222W_misfolding -> YOR222W_subunit | mitochondrion | - | - | -
YOR226C folding into m | YOR226C_peptide -> YOR226C_folding | mitochondrion | - | - | -
YOR226C Misfolding | YOR226C_folding -> YOR226C_misfolding | mitochondrion | - | - | -
YOR226C Misfolding | YOR226C_misfolding -> YOR226C_subunit | mitochondrion | - | - | -
YOR241W folding into m | YOR241W_peptide -> YOR241W_folding | mitochondrion | - | - | -
YOR241W Misfolding | YOR241W_folding -> YOR241W_misfolding | mitochondrion | - | - | -
YOR241W Misfolding | YOR241W_misfolding -> YOR241W_subunit | mitochondrion | - | - | -
YOR245C ERAD misfold sec Kar2p complex | 10 H2O + 10 ATP + YOR245C -> 10 H+ + 10 phosphate + 10 ADP + YOR245C_misf | endoplasmic reticulum | - | - | -
YOR245C_ERAD2B | YOR245C_misf -> YOR245C_misf_G1 | endoplasmic reticulum | - | - | -
YOR245C_ER no real function3 | YOR245C_misf_G1 -> YOR245C_misf_G2 | endoplasmic reticulum | - | - | -
YOR245C_ER no real function4 | YOR245C_misf_G2 -> YOR245C_misf_G3 | endoplasmic reticulum | - | - | -
YOR245C_GPImisfoldII | YOR245C_misf_G3 -> YOR245C_misf_G4 | endoplasmic reticulum | - | - | -
YOR245C sec Cue1p Ubc6p Ubc7p Hrd1p Hrd3p Der1p complex | YOR245C_misf_G4 -> YOR245C_misf_G5 | endoplasmic reticulum | - | - | -
YOR245C_ERADM2_sec_Cue1p_Ubc6p_Ubc7p_Doa10p_complex | YOR245C_misf_G4 -> YOR245C_misf_G5 | endoplasmic reticulum | - | - | -
YOR245C_cycle_accumulation | YOR245C_misf -> YOR245C_misf2 | endoplasmic reticulum | - | - | -
YOR245C cycle accumulation sec acc kar2p complex | 100 H2O + 100 ATP + YOR245C_misf2 -> 100 H+ + 100 phosphate + 100 ADP + YOR245C_misfolding_acc | endoplasmic reticulum | - | - | -
YOR245C ERAD sec Dsk2p Rad23p Uba1p complex | YOR245C_misf_G6 -> YOR245C_misfolding | cytoplasm | - | - | -
YOR245C_degradation_misfolding_c | YOR245C_misfolding -> YOR245C_subunit | cytoplasm | - | - | -
r_YOR245C_subunit_degradation | 543 H2O + 543 ATP + YOR245C_subunit -> 543 H+ + 543 phosphate + 19 L-glutamate + 5 L-methionine + 21 L-alanine + 9 L-glutamine + 543 ADP + 13 L-aspartate + 26 L-glycine + 24 L-arginine + 24 L-asparagine + 30 L-serine + 7 L-cysteine + 7 L-histidine + 32 L-isoleucine + 24 L-proline + 27 L-threonine + 6 L-tryptophan + 21 L-tyrosine + 43 L-leucine + 29 L-lysine + 28 L-phenylalanine + 24 L-valine | cytoplasm | - | - | -
YOR245C_COPII_TransM_ERGL1B_sec_Sec12p_Sar1p_Sec23p_Sec24p_Bet1p_Bos1p_complex Pre budding complex forming for soluble proteins | H2O + GTP + YOR245C -> H+ + phosphate + GDP + YOR245C_COP_coated | endoplasmic reticulum | - | - | -
YOR245C Mature | YOR245C -> YOR245C_mature | Golgi | - | - | -
YOR270C ERAD misfold sec Kar2p complex | 21 H2O + 21 ATP + YOR270C -> 21 H+ + 21 phosphate + 21 ADP + YOR270C_misf | endoplasmic reticulum | - | - | -
YOR270C_ERAD2B | YOR270C_misf -> YOR270C_misf_G1 | endoplasmic reticulum | - | - | -
YOR270C_ER no real function3 | YOR270C_misf_G1 -> YOR270C_misf_G2 | endoplasmic reticulum | - | - | -
YOR270C_ER no real function4 | YOR270C_misf_G2 -> YOR270C_misf_G3 | endoplasmic reticulum | - | - | -
YOR270C_GPImisfoldII | YOR270C_misf_G3 -> YOR270C_misf_G4 | endoplasmic reticulum | - | - | -
YOR270C_Survaliancecplx formation of misfoled protein_Yos9p_Hrd3p_Hrd1p_Usa1p_Der1p | YOR270C_misf_G4 -> YOR270C_misf_G5 | endoplasmic reticulum | - | - | -
YOR270C_cycle_accumulation | YOR270C_misf -> YOR270C_misf2 | endoplasmic reticulum | - | - | -
YOR270C cycle accumulation sec acc kar2p complex | 210 H2O + 210 ATP + YOR270C_misf2 -> 210 H+ + 210 phosphate + 210 ADP + YOR270C_misfolding_acc | endoplasmic reticulum | - | - | -
YOR270C ERAD sec Dsk2p Rad23p Uba1p complex | YOR270C_misf_G6 -> YOR270C_misfolding | cytoplasm | - | - | -
YOR270C_degradation_misfolding_c | YOR270C_misfolding -> YOR270C_subunit | cytoplasm | - | - | -
r_YOR270C_subunit_degradation | 1092 H2O + 1092 ATP + YOR270C_subunit -> 1092 H+ + 1092 phosphate + 53 L-glutamate + 33 L-methionine + 62 L-alanine + 28 L-glutamine + 1092 ADP + 50 L-aspartate + 50 L-glycine + 31 L-arginine + 32 L-asparagine + 61 L-serine + 7 L-cysteine + 21 L-histidine + 61 L-isoleucine + 23 L-proline + 45 L-threonine + 15 L-tryptophan + 35 L-tyrosine + 87 L-leucine + 45 L-lysine + 53 L-phenylalanine + 49 L-valine | cytoplasm | - | - | -
YOR270C_COPII_TransM_ERGL1B_sec_Sec12p_Sar1p_Sec23p_Sec24p_Bet1p_Bos1p_complex Pre budding complex forming for soluble proteins | H2O + GTP + YOR270C -> H+ + phosphate + GDP + YOR270C_COP_coated | endoplasmic reticulum | - | - | -
YOR270C Mature | YOR270C -> YOR270C_mature | Golgi | - | - | -
YOR273C ERAD misfold sec Kar2p complex | 17 H2O + 17 ATP + YOR273C -> 17 H+ + 17 phosphate + 17 ADP + YOR273C_misf | endoplasmic reticulum | - | - | -
YOR273C_ERAD2B | YOR273C_misf -> YOR273C_misf_G1 | endoplasmic reticulum | - | - | -
YOR273C_ER no real function3 | YOR273C_misf_G1 -> YOR273C_misf_G2 | endoplasmic reticulum | - | - | -
YOR273C_ER no real function4 | YOR273C_misf_G2 -> YOR273C_misf_G3 | endoplasmic reticulum | - | - | -
YOR273C_GPImisfoldII | YOR273C_misf_G3 -> YOR273C_misf_G4 | endoplasmic reticulum | - | - | -
YOR273C_Survaliancecplx formation of misfoled protein_Yos9p_Hrd3p_Hrd1p_Usa1p_Der1p | YOR273C_misf_G4 -> YOR273C_misf_G5 | endoplasmic reticulum | - | - | -
YOR273C_cycle_accumulation | YOR273C_misf -> YOR273C_misf2 | endoplasmic reticulum | - | - | -
YOR273C cycle accumulation sec acc kar2p complex | 170 H2O + 170 ATP + YOR273C_misf2 -> 170 H+ + 170 phosphate + 170 ADP + YOR273C_misfolding_acc | endoplasmic reticulum | - | - | -
YOR273C ERAD sec Dsk2p Rad23p Uba1p complex | YOR273C_misf_G6 -> YOR273C_misfolding | cytoplasm | - | - | -
YOR273C_degradation_misfolding_c | YOR273C_misfolding -> YOR273C_subunit | cytoplasm | - | - | -
r_YOR273C_subunit_degradation | 856 H2O + 856 ATP + YOR273C_subunit -> 856 H+ + 856 phosphate + 33 L-glutamate + 25 L-methionine + 47 L-alanine + 13 L-glutamine + 856 ADP + 27 L-aspartate + 46 L-glycine + 31 L-arginine + 20 L-asparagine + 56 L-serine + 5 L-cysteine + 9 L-histidine + 38 L-isoleucine + 43 L-proline + 47 L-threonine + 13 L-tryptophan + 22 L-tyrosine + 66 L-leucine + 32 L-lysine + 39 L-phenylalanine + 48 L-valine | cytoplasm | - | - | -
YOR273C_COPII_TransM_ERGL1B_sec_Sec12p_Sar1p_Sec23p_Sec24p_Bet1p_Bos1p_complex Pre budding complex forming for soluble proteins | H2O + GTP + YOR273C -> H+ + phosphate + GDP + YOR273C_COP_coated | endoplasmic reticulum | - | - | -
YOR273C Mature | YOR273C -> YOR273C_mature | Golgi | - | - | -
YOR285W folding into m | YOR285W_peptide -> YOR285W_folding | mitochondrion | - | - | -
YOR285W Misfolding | YOR285W_folding -> YOR285W_misfolding | mitochondrion | - | - | -
YOR285W Misfolding | YOR285W_misfolding -> YOR285W_subunit | mitochondrion | - | - | -
YOR286W folding into m | YOR286W_peptide -> YOR286W_folding | mitochondrion | - | - | -
YOR286W Misfolding | YOR286W_folding -> YOR286W_misfolding | mitochondrion | - | - | -
YOR286W Misfolding | YOR286W_misfolding -> YOR286W_subunit | mitochondrion | - | - | -
YOR306C_degradation_misfolding_c | YOR306C_misfolding -> YOR306C_subunit | cytoplasm | - | - | -
r_YOR306C_subunit_degradation | 677 H2O + 677 ATP + YOR306C_subunit -> 677 H+ + 677 phosphate + 23 L-glutamate + 11 L-methionine + 30 L-alanine + 9 L-glutamine + 677 ADP + 23 L-aspartate + 44 L-glycine + 16 L-arginine + 16 L-asparagine + 52 L-serine + 14 L-cysteine + 10 L-histidine + 41 L-isoleucine + 16 L-proline + 39 L-threonine + 9 L-tryptophan + 23 L-tyrosine + 47 L-leucine + 19 L-lysine + 40 L-phenylalanine + 40 L-valine | cytoplasm | - | - | -
YOR306C M8 GLNG Golgi N linked glycosylation I sec Och1p complex | 3 GDP-alpha-D-mannose + YOR306C_M8 -> 3 GDP + YOR306C_M8_GNG_G1 | Golgi | - | - | -
YOR306C M8 GLNG Golgi N linked glycosylation II sec MPOLI complex | 27 GDP-alpha-D-mannose + YOR306C_M8_GNG_G1 -> 27 GDP + YOR306C_M8_GNG_G2 | Golgi | - | - | -
YOR306C M8 GLNG Golgi N linked glycosylation III sec MPoLII complex | 90 GDP-alpha-D-mannose + YOR306C_M8_GNG_G2 -> 90 GDP + YOR306C_M8_GNG_G3 | Golgi | - | - | -
YOR306C M8 GLNG Golgi N linked glycosylation II sec Mnn1p Mnn2p Mnn5p complex | 3 GDP-alpha-D-mannose + YOR306C_M8_GNG_G3 -> 3 GDP + YOR306C_M8_GNG_G4 | Golgi | - | - | -
YOR306C_M8_GNG_G4 Mature | YOR306C_M8_GNG_G4 -> YOR306C_M8_GNG_G4_mature | Golgi | - | - | -
YOR311C_degradation_misfolding_c | YOR311C_misfolding -> YOR311C_subunit | cytoplasm | - | - | -
r_YOR311C_subunit_degradation | 377 H2O + 377 ATP + YOR311C_subunit -> 377 H+ + 377 phosphate + 12 L-glutamate + 6 L-methionine + 19 L-alanine + 4 L-glutamine + 377 ADP + 11 L-aspartate + 16 L-glycine + 9 L-arginine + 13 L-asparagine + 26 L-serine + 2 L-cysteine + 8 L-histidine + 25 L-isoleucine + 12 L-proline + 19 L-threonine + 8 L-tryptophan + 12 L-tyrosine + 32 L-leucine + 18 L-lysine + 20 L-phenylalanine + 19 L-valine | cytoplasm | - | - | -
YOR311C M8 GLNG Golgi N linked glycosylation I sec Och1p complex | 3 GDP-alpha-D-mannose + YOR311C_M8 -> 3 GDP + YOR311C_M8_GNG_G1 | Golgi | - | - | -
YOR311C M8 GLNG Golgi N linked glycosylation II sec MPOLI complex | 27 GDP-alpha-D-mannose + YOR311C_M8_GNG_G1 -> 27 GDP + YOR311C_M8_GNG_G2 | Golgi | - | - | -
YOR311C M8 GLNG Golgi N linked glycosylation III sec MPoLII complex | 90 GDP-alpha-D-mannose + YOR311C_M8_GNG_G2 -> 90 GDP + YOR311C_M8_GNG_G3 | Golgi | - | - | -
YOR311C M8 GLNG Golgi N linked glycosylation II sec Mnn1p Mnn2p Mnn5p complex | 3 GDP-alpha-D-mannose + YOR311C_M8_GNG_G3 -> 3 GDP + YOR311C_M8_GNG_G4 | Golgi | - | - | -
YOR311C_M8_GNG_G4 Mature | YOR311C_M8_GNG_G4 -> YOR311C_M8_GNG_G4_mature | Golgi | - | - | -
YOR316C folding into m | YOR316C_peptide -> YOR316C_folding | mitochondrion | - | - | -
YOR316C Misfolding | YOR316C_folding -> YOR316C_misfolding | mitochondrion | - | - | -
YOR316C Misfolding | YOR316C_misfolding -> YOR316C_subunit | mitochondrion | - | - | -
YOR321W_degradation_misfolding_c | YOR321W_misfolding -> YOR321W_subunit | cytoplasm | - | - | -
r_YOR321W_subunit_degradation | 978 H2O + 978 ATP + YOR321W_subunit -> 978 H+ + 978 phosphate + 36 L-glutamate + 23 L-methionine + 42 L-alanine + 17 L-glutamine + 978 ADP + 36 L-aspartate + 50 L-glycine + 31 L-arginine + 28 L-asparagine + 59 L-serine + 11 L-cysteine + 22 L-histidine + 47 L-isoleucine + 35 L-proline + 34 L-threonine + 25 L-tryptophan + 38 L-tyrosine + 78 L-leucine + 35 L-lysine + 49 L-phenylalanine + 58 L-valine | cytoplasm | - | - | -
YOR321W M8 GLNG Golgi N linked glycosylation I sec Och1p complex | 3 GDP-alpha-D-mannose + YOR321W_M8 -> 3 GDP + YOR321W_M8_GNG_G1 | Golgi | - | - | -
YOR321W M8 GLNG Golgi N linked glycosylation II sec MPOLI complex | 27 GDP-alpha-D-mannose + YOR321W_M8_GNG_G1 -> 27 GDP + YOR321W_M8_GNG_G2 | Golgi | - | - | -
YOR321W M8 GLNG Golgi N linked glycosylation III sec MPoLII complex | 90 GDP-alpha-D-mannose + YOR321W_M8_GNG_G2 -> 90 GDP + YOR321W_M8_GNG_G3 | Golgi | - | - | -
YOR321W M8 GLNG Golgi N linked glycosylation II sec Mnn1p Mnn2p Mnn5p complex | 3 GDP-alpha-D-mannose + YOR321W_M8_GNG_G3 -> 3 GDP + YOR321W_M8_GNG_G4 | Golgi | - | - | -
YOR321W_M8_GNG_G4 Mature | YOR321W_M8_GNG_G4 -> YOR321W_M8_GNG_G4_mature | Golgi | - | - | -
YOR323C folding into n | YOR323C_peptide -> YOR323C_folding | nucleus | - | - | -
YOR323C Misfolding | YOR323C_folding -> YOR323C_misfolding | nucleus | - | - | -
YOR323C Misfolding | YOR323C_misfolding -> YOR323C_subunit | nucleus | - | - | -
YOR332W ERAD misfold sec Kar2p complex | 6 H2O + 6 ATP + YOR332W -> 6 H+ + 6 phosphate + 6 ADP + YOR332W_misf | endoplasmic reticulum | - | - | -
YOR332W_ERAD2B | YOR332W_misf -> YOR332W_misf_G1 | endoplasmic reticulum | - | - | -
YOR332W_ER no real function3 | YOR332W_misf_G1 -> YOR332W_misf_G2 | endoplasmic reticulum | - | - | -
YOR332W_ER no real function4 | YOR332W_misf_G2 -> YOR332W_misf_G3 | endoplasmic reticulum | - | - | -
YOR332W_GPImisfoldII | YOR332W_misf_G3 -> YOR332W_misf_G4 | endoplasmic reticulum | - | - | -
YOR332W_Survaliancecplx formation of misfoled protein_Yos9p_Hrd3p_Hrd1p_Usa1p_Der1p | YOR332W_misf_G4 -> YOR332W_misf_G5 | endoplasmic reticulum | - | - | -
YOR332W_cycle_accumulation | YOR332W_misf -> YOR332W_misf2 | endoplasmic reticulum | - | - | -
YOR332W cycle accumulation sec acc kar2p complex | 60 H2O + 60 ATP + YOR332W_misf2 -> 60 H+ + 60 phosphate + 60 ADP + YOR332W_misfolding_acc | endoplasmic reticulum | - | - | -
YOR332W ERAD sec Dsk2p Rad23p Uba1p complex | YOR332W_misf_G6 -> YOR332W_misfolding | cytoplasm | - | - | -
YOR332W_degradation_misfolding_c | YOR332W_misfolding -> YOR332W_subunit | cytoplasm | - | - | -
r_YOR332W_subunit_degradation | 302 H2O + 302 ATP + YOR332W_subunit -> 302 H+ + 302 phosphate + 28 L-glutamate + 7 L-methionine + 18 L-alanine + 9 L-glutamine + 302 ADP + 13 L-aspartate + 7 L-glycine + 11 L-arginine + 16 L-asparagine + 16 L-serine + 20 L-isoleucine + 6 L-proline + 9 L-threonine + 5 L-tyrosine + 27 L-leucine + 26 L-lysine + 5 L-phenylalanine + 11 L-valine | cytoplasm | - | - | -
YOR332W_s_COPII_normal_ERGL1A_sec_Sec12p_Sar1p_Sec23p_Sec24p_Erv29p_Bet1p_Bos1p_complex Pre budding complex forming for soluble proteins | H2O + GTP + YOR332W -> H+ + phosphate + GDP + YOR332W_COP_coated | endoplasmic reticulum | - | - | -
YOR332W Mature | YOR332W -> YOR332W_mature | Golgi | - | - | -
YOR334W folding into m | YOR334W_peptide -> YOR334W_folding | mitochondrion | - | - | -
YOR334W Misfolding | YOR334W_folding -> YOR334W_misfolding | mitochondrion | - | - | -
YOR334W Misfolding | YOR334W_misfolding -> YOR334W_subunit | mitochondrion | - | - | -
YOR348C_degradation_misfolding_c | YOR348C_misfolding -> YOR348C_subunit | cytoplasm | - | - | -
r_YOR348C_subunit_degradation | 815 H2O + 815 ATP + YOR348C_subunit -> 815 H+ + 815 phosphate + 22 L-glutamate + 11 L-methionine + 49 L-alanine + 13 L-glutamine + 815 ADP + 26 L-aspartate + 58 L-glycine + 24 L-arginine + 25 L-asparagine + 50 L-serine + 16 L-cysteine + 12 L-histidine + 55 L-isoleucine + 26 L-proline + 37 L-threonine + 18 L-tryptophan + 22 L-tyrosine + 55 L-leucine + 25 L-lysine + 36 L-phenylalanine + 48 L-valine | cytoplasm | - | - | -
YOR348C M8 GLNG Golgi N linked glycosylation I sec Och1p complex | 2 GDP-alpha-D-mannose + YOR348C_M8 -> 2 GDP + YOR348C_M8_GNG_G1 | Golgi | - | - | -
YOR348C M8 GLNG Golgi N linked glycosylation II sec MPOLI complex | 18 GDP-alpha-D-mannose + YOR348C_M8_GNG_G1 -> 18 GDP + YOR348C_M8_GNG_G2 | Golgi | - | - | -
YOR348C M8 GLNG Golgi N linked glycosylation III sec MPoLII complex | 60 GDP-alpha-D-mannose + YOR348C_M8_GNG_G2 -> 60 GDP + YOR348C_M8_GNG_G3 | Golgi | - | - | -
YOR348C M8 GLNG Golgi N linked glycosylation II sec Mnn1p Mnn2p Mnn5p complex | 2 GDP-alpha-D-mannose + YOR348C_M8_GNG_G3 -> 2 GDP + YOR348C_M8_GNG_G4 | Golgi | - | - | -
YOR348C_M8_GNG_G4 Mature | YOR348C_M8_GNG_G4 -> YOR348C_M8_GNG_G4_mature | Golgi | - | - | -
YOR374W folding into m | YOR374W_peptide -> YOR374W_folding | mitochondrion | - | - | -
YOR374W Misfolding | YOR374W_folding -> YOR374W_misfolding | mitochondrion | - | - | -
YOR374W Misfolding | YOR374W_misfolding -> YOR374W_subunit | mitochondrion | - | - | -
YOR375C folding into n | YOR375C_peptide -> YOR375C_folding | nucleus | - | - | -
YOR375C Misfolding | YOR375C_folding -> YOR375C_misfolding | nucleus | - | - | -
YOR375C Misfolding | YOR375C_misfolding -> YOR375C_subunit | nucleus | - | - | -
YOR377W ERAD misfold sec Kar2p complex | 13 H2O + 13 ATP + YOR377W -> 13 H+ + 13 phosphate + 13 ADP + YOR377W_misf | endoplasmic reticulum | - | - | -
YOR377W_ERAD2B | YOR377W_misf -> YOR377W_misf_G1 | endoplasmic reticulum | - | - | -
YOR377W_ER no real function3 | YOR377W_misf_G1 -> YOR377W_misf_G2 | endoplasmic reticulum | - | - | -
YOR377W_ER no real function4 | YOR377W_misf_G2 -> YOR377W_misf_G3 | endoplasmic reticulum | - | - | -
YOR377W_GPImisfoldII | YOR377W_misf_G3 -> YOR377W_misf_G4 | endoplasmic reticulum | - | - | -
YOR377W_Survaliancecplx formation of misfoled protein_Yos9p_Hrd3p_Hrd1p_Usa1p_Der1p | YOR377W_misf_G4 -> YOR377W_misf_G5 | endoplasmic reticulum | - | - | -
YOR377W_cycle_accumulation | YOR377W_misf -> YOR377W_misf2 | endoplasmic reticulum | - | - | -
YOR377W cycle accumulation sec acc kar2p complex | 130 H2O + 130 ATP + YOR377W_misf2 -> 130 H+ + 130 phosphate + 130 ADP + YOR377W_misfolding_acc | endoplasmic reticulum | - | - | -
YOR377W ERAD sec Dsk2p Rad23p Uba1p complex | YOR377W_misf_G6 -> YOR377W_misfolding | cytoplasm | - | - | -